Methanobrevibacter ruminantium M1 (igem-waterloo/uwaterloo-igem-2024): Ubiquinone and other terpenoid-quinone biosynthesis
Organism: Methanobrevibacter ruminantium M1
7 reactions and 1 gene.

reaction | equation | compartment | EC | gene rule | PMID
AMMQT8r: S-adenosylmethione:2-demthylmenaquinone methyltransferase (menaquinone 8) | 2-Demethylmenaquinone 8 + S-Adenosyl-L-methionine <-> S-Adenosyl-L-homocysteine + proton + Menaquinone 8 | cytoplasm | - | unknown gene | -
OMPHHX3: 2-octaprenyl-6-methoxyphenol hydroxylase (anaerobic) | 2-Octaprenyl-6-methoxyphenol + 2 ATP + 3 Water + Nicotinamide adenine dinucleotide -> 2-Octaprenyl-6-methoxy-1,4-benzoquinol + 2 ADP + 3 proton + Nicotinamide adenine dinucleotide - reduced + 2 hydrogenphosphate | cytoplasm | - | - | -
OMBZLM: 2-Octaprenyl-6-methoxy-benzoquinol methylase | 2-Octaprenyl-6-methoxy-1,4-benzoquinol + S-Adenosyl-L-methionine -> 2-Octaprenyl-3-methyl-6-methoxy- 1,4-benzoquinol + S-Adenosyl-L-homocysteine + proton | cytoplasm | 2.1.1.201 | - | -
OMMBLHX3: 2-Octaprenyl-3-methyl-6-methoxy-1,4-benzoquinol hydroxylase (anaerobic) | 2-Octaprenyl-3-methyl-6-methoxy- 1,4-benzoquinol + 2 ATP + 3 Water + Nicotinamide adenine dinucleotide -> 2-Octaprenyl-3-methyl-5-hydroxy-6-methoxy-1,4-benzoquinol + 2 ADP + 3 proton + Nicotinamide adenine dinucleotide - reduced + 2 hydrogenphosphate | cytoplasm | - | - | -
DMQMT: 3-Dimethylubiquinonol 3-methyltransferase | 2-Octaprenyl-3-methyl-5-hydroxy-6-methoxy-1,4-benzoquinol + S-Adenosyl-L-methionine -> S-Adenosyl-L-homocysteine + proton + Ubiquinol-8 | cytoplasm | 2.1.1.64 | - | -
OPHHX3: 2-Octaprenylphenol hydroxylase (anaerobic) | 2-Octaprenylphenol + 2 ATP + 3 Water + Nicotinamide adenine dinucleotide -> 2-Octaprenyl-6-hydroxyphenol + 2 ADP + 3 proton + Nicotinamide adenine dinucleotide - reduced + 2 hydrogenphosphate | cytoplasm | - | - | -
SUCBZL: o-succinylbenzoate-CoA ligase | ATP + Coenzyme A + o-Succinylbenzoate -> AMP + Diphosphate + O-Succinylbenzoyl-CoA | cytoplasm | 6.2.1.26 | g.224117.CDS.1377 | -